One subsystem of bin27.fa_assembly.RAST.mdl (vicru93/Community-scale-metabolic-modelling-in-AD), a genome-scale metabolic model of an organism or community that the file does not name: 10 reactions and 8 genes.
The model file names no subsystems; reactions are grouped by the subsystem or pathway that their identifiers have in BiGG, VMH, KEGG or MetaCyc, so a group may be only a fragment of its pathway.

- ATP + Nicotinamide ribonucleotide => NAD + PPi in the cytosol. ATP:nicotinamide-nucleotide adenylyltransferase (EC 2.7.7.18, 2.7.7.1), encoded by bin27.fa_assembly.RAST.CDS.2021 and bin27.fa_assembly.RAST.CDS.2021_mRNA.
- ATP + NAD <=> NADP + ADP + H+ in the cytosol. ATP:NAD+ 2'-phosphotransferase (EC 2.7.1.23), encoded by bin27.fa_assembly.RAST.CDS.625 and bin27.fa_assembly.RAST.CDS.625_mRNA.
- Niacin + H+ + Ribose 1-phosphate => Nicotinate D-ribonucleoside + Phosphate in the cytosol. Nicotinate D-ribonucleoside:orthophosphate ribosyltransferase (EC 2.4.2.1), no gene assigned.
- ATP + Nicotinate D-ribonucleoside => ADP + H+ + Nicotinate ribonucleotide in the cytosol. ATP:beta-D-ribosylnicotinate 5-phosphotransferase (EC 2.7.1.173, 2.7.1.22), no gene assigned.
- ATP + Nicotinate ribonucleotide => PPi + Deamido-NAD in the cytosol. ATP:nicotinamide-nucleotide adenylyltransferase (EC 2.7.7.18, 2.7.7.1), no gene assigned.
- H2O + ATP + L-Glutamine + Deamido-NAD => NAD + PPi + AMP + L-Glutamate + 2 H+ in the cytosol. Deamido-NAD+:L-glutamine amido-ligase (AMP-forming) (EC 6.3.5.1), encoded by bin27.fa_assembly.RAST.CDS.1706 and bin27.fa_assembly.RAST.CDS.2580.
- ATP + NH3 + Deamido-NAD => NAD + PPi + AMP + 2 H+ in the cytosol. deamido-NAD+:ammonia ligase (AMP-forming) (EC 6.3.1.5, 6.3.5.1), encoded by bin27.fa_assembly.RAST.CDS.1706 and bin27.fa_assembly.RAST.CDS.2580.
- NADP + L-Aspartate => NADPH + 2 H+ + Iminoaspartate in the cytosol. L-aspartate:NADP+ oxidoreductase (deaminating) (EC 1.4.1.21), no gene assigned.
- Glycerone-phosphate + Iminoaspartate => 2 H2O + Phosphate + Quinolinate in the cytosol. glycerone phosphate:iminosuccinate alkyltransferase (cyclizing) (EC 2.5.1.72), encoded by bin27.fa_assembly.RAST.CDS.874_mRNA and bin27.fa_assembly.RAST.CDS.874.
- H+ + PRPP + Quinolinate => Nicotinate ribonucleotide + CO2 + PPi in the cytosol. Nicotinate-nucleotide:pyrophosphate phosphoribosyltransferase (carboxylating) (EC 2.4.2.19), no gene assigned.

Genes: bin27.fa_assembly.RAST.CDS.874_mRNA, bin27.fa_assembly.RAST.CDS.874, bin27.fa_assembly.RAST.CDS.1706, bin27.fa_assembly.RAST.CDS.2580, bin27.fa_assembly.RAST.CDS.2021, bin27.fa_assembly.RAST.CDS.2021_mRNA, bin27.fa_assembly.RAST.CDS.625, bin27.fa_assembly.RAST.CDS.625_mRNA

Subsystem: Nicotinate and nicotinamide metabolism